1916227.0 (lanl/friendlyNets): Porphyrin and chlorophyll metabolism
Organism: Candidatus Gastranaerophilales bacterium HUM_14
14 reactions and 1 gene.
The model file names no subsystems; reactions are grouped by the subsystem or pathway that their identifiers have in BiGG, VMH, KEGG or MetaCyc, so a group may be only a fragment of its pathway.

reaction | equation | compartment | EC | gene rule | PMID
rxn06937_c0: L-Glutamate:tRNA(Glu) ligase (AMP-forming) | tRNA-Glu + ATP + L-Glutamate → L-Glutamyl-tRNA-Glu + PPi + AMP + H+ | cytosol | 6.1.1.17, 6.1.1.24 | DAB06736.1 or DAB06736.1 | -
rxn00029_c0: 5-aminolevulinate hydro-lyase (adding 5-aminolevulinate and cyclizing; porphobilinogen-forming) | 2 5-Aminolevulinate → 2 H2O + H+ + Porphobilinogen | cytosol | 4.2.1.24 | - | -
rxn00060_c0: porphobilinogen:(4-[2-carboxyethyl]-3-[carboxymethyl]pyrrol-2-yl)methyltransferase (hydrolysing) | 4 Porphobilinogen + H2O → Hydroxymethylbilane + 4 NH3 | cytosol | 2.5.1.61, 4.3.1.8 | - | -
rxn02264_c0: Hydroxymethylbilane hydro-lyase(cyclizing) | Hydroxymethylbilane → UroporphyrinogenIII + H2O | cytosol | 4.2.1.75 | - | -
rxn02287_c0: S-Adenosyl-L-methionine:uroporphyrin-III C-methyltransferase | 2 S-Adenosyl-L-methionine + UroporphyrinogenIII → 2 S-Adenosyl-homocysteine + H+ + Precorrin 2 | cytosol | 2.1.1.107 | - | -
rxn02774_c0: S-Adenosyl-L-methionine:uroporphyrin-III C-methyltransferase | Precorrin 2 + NAD → Sirohydrochlorin + NADH + 2 H+ | cytosol | 1.3.1.76 | - | -
rxn02056_c0: S-Adenosyl-L-methionine:uroporphyrin-III C-methyltransferase | Sirohydrochlorin + Fe2+ → 2 H+ + Siroheme | cytosol | 4.99.1.4 | - | -
rxn05029_c0: ATP:cobinamide Cobeta-adenosyltransferase | ATP + H+ + Cobinamide → Triphosphate + Adenosyl cobinamide | cytosol | 2.5.1.17 | - | -
rxn03536_c0: Adenosyl cobinamide kinase | Adenosyl cobinamide + ATP → Adenosyl cobinamide phosphate + ADP + H+ | cytosol | 2.7.1.156 | - | -
rxn03537_c0: Adenosyl cobinamide phosphate guanyltransferase | GTP + Adenosyl cobinamide phosphate → Adenosylcobinamide-GDP + PPi + H+ | cytosol | 2.7.7.62 | - | -
rxn03538_c0: Adenosylcobalamin 5'-phosphate synthase | alpha-Ribazole + Adenosylcobinamide-GDP → H+ + GMP + Calomide | cytosol | 2.7.8.26 | - | -
rxn02897_c0: Nicotinate-nucleotide:dimethylbenzimidazole phospho-D-ribosyltransferase | Nicotinate ribonucleotide + Dimethylbenzimidazole → H+ + Niacin + alpha-Ribazole 5'-phosphate | cytosol | 2.4.2.21 | - | -
rxn03150_c0: alpha-ribazole 5-phosphate phosphatase | alpha-Ribazole 5'-phosphate + H2O → alpha-Ribazole + Phosphate | cytosol | 3.1.3.73 | - | -
rxn15939_c0: 7(1)-hydroxychlorophyll-a:NAD+ oxidoreductase | NAD + 7(1)-Hydroxychlorophyll a → NADH + H+ + Chlorophyll b | cytosol | 1.1.1.294 | - | -